output_orthofinder_from_sf301 (PaulineGHG/aucomana): L-tryptophan biosynthesis
Organism: an organism or community that the file does not name
6 reactions and 5 genes.

1. anthranilate synthase component I (ANTHRANSYN-RXN)
   chorismate + L-glutamine ⇌ H+ + anthranilate + L-glutamate + pyruvate  (cytosol)
   Genes: ECIAI1_1284

2. anthranilate synthase component II, glutamine amidotransferase and phosphoribosylanthranilate transferase (PRTRANS-RXN)
   N-(5-phosphoribosyl)-anthranilate + diphosphate ⇌ anthranilate + 5-phospho-α-D-ribose 1-diphosphate  (cytosol)
   Genes: ECIAI1_1283

3. N-(5-phosphoribosyl)anthranilate isomerase and indole-3-glycerolphosphate synthetase (PRAISOM-RXN)
   N-(5-phosphoribosyl)-anthranilate → 1-(2-carboxyphenylamino)-1-deoxy-D-ribulose 5-phosphate  (cytosol)
   Genes: ECIAI1_1282

4. N-(5-phosphoribosyl)anthranilate isomerase and indole-3-glycerolphosphate synthetase (IGPSYN-RXN)
   H+ + 1-(2-carboxyphenylamino)-1-deoxy-D-ribulose 5-phosphate → (1S,2R)-1-C-(indol-3-yl)glycerol 3-phosphate + CO2 + H2O  (cytosol)
   Genes: ECIAI1_1282

5. tryptophan synthase, alpha protein (RXN0-2381)
   (1S,2R)-1-C-(indol-3-yl)glycerol 3-phosphate ⇌ indole + D-glyceraldehyde 3-phosphate  (cytosol)
   Genes: (ECIAI1_1281) or (ECIAI1_1280)

6. tryptophan synthase, alpha protein (RXN0-2382)
   L-serine + indole → L-tryptophan + H2O  (cytosol)
   Genes: (ECIAI1_1281) or (ECIAI1_1280)